# Alanine, aspartate and glutamate metabolism - Yersinia pestis KIM10+ (biovar Mediaevalis)
KEGG pathway ypk00250
Organism: Yersinia pestis KIM10+ (biovar Mediaevalis) (Prokaryotes > Bacteria > Enterobacteria > Yersinia)
Projected from a reference pathway through KEGG orthologs, so not all of it need apply to this organism.
Class: Metabolism > Amino acid metabolism

## GABA (gamma-Aminobutyrate) shunt (module M00027, partly present)
(1) L-Glutamate => 4-Aminobutanoate. Reaction R00261. No gene is listed for this step.
(2) 4-Aminobutanoate <=> Succinate semialdehyde. 4-Aminobutanoate + 2-Oxoglutarate <=> Succinate semialdehyde + L-Glutamate (R01648, EC 2.6.1.19). Catalysed by 4-aminobutyrate aminotransferase: goaG (y1390).
(3) Succinate semialdehyde => Succinate. Succinate semialdehyde + NAD+ + H2O <=> Succinate + NADH + H+ (R00713, EC 1.2.1.16). Catalysed by succinate-semialdehyde dehydrogenase / glutarate-semialdehyde dehydrogenase: gabD (y0176), gabD (y2894). Alternatively: Succinate semialdehyde + NADP+ + H2O <=> Succinate + NADPH + H+ (R00714, EC 1.2.1.16, 1.2.1.79). Catalysed by succinate-semialdehyde dehydrogenase / glutarate-semialdehyde dehydrogenase: gabD.

## Further reactions
- L-Glutamate <=> Ammonia + 2-Oxoglutarate. L-Glutamate + NADP+ + H2O <=> 2-Oxoglutarate + Ammonia + NADPH + H+ (R00248, EC 1.4.1.13, 1.4.1.4). Catalysed by glutamate dehydrogenase (NADP+): gdhA (y3858); glutamate synthase (NADPH) large chain: gltB (y0128); glutamate synthase (NADPH) small chain: gltD (y0129).
- L-Glutamine + 2-Oxoglutarate => L-Glutamate. 2 L-Glutamate + NADP+ <=> L-Glutamine + 2-Oxoglutarate + NADPH + H+ (R00114, EC 1.4.1.13). Catalysed by glutamate synthase (NADPH) large chain: gltB; glutamate synthase (NADPH) small chain: gltD.
- L-Glutamate => L-Glutamine. ATP + L-Glutamate + Ammonia <=> ADP + Orthophosphate + L-Glutamine (R00253, EC 6.3.1.2). Catalysed by glutamine synthetase: glnA (y3804).
- L-Glutamine => Ammonia + L-Glutamate. L-Glutamine + H2O <=> L-Glutamate + Ammonia (R00256, EC 3.5.1.2, 6.3.5.5). Catalysed by glutaminase: y2372, y3336; carbamoyl-phosphate synthase large subunit: carB (y3692); carbamoyl-phosphate synthase small subunit: carA (y3693).
- L-Glutamine => Carbamoyl phosphate. 2 ATP + L-Glutamine + HCO3- + H2O <=> 2 ADP + Orthophosphate + L-Glutamate + Carbamoyl phosphate (R00575, EC 6.3.5.5). Catalysed by carbamoyl-phosphate synthase large subunit: carB; carbamoyl-phosphate synthase small subunit: carA.
- L-Glutamine => D-Glucosamine 6-phosphate. L-Glutamine + D-Fructose 6-phosphate <=> L-Glutamate + D-Glucosamine 6-phosphate (R00768, EC 2.6.1.16). Catalysed by glutamine---fructose-6-phosphate transaminase (isomerizing): glmS (y4132).
- L-Glutamine => 5-Phosphoribosylamine. 5-Phosphoribosylamine + Diphosphate + L-Glutamate <=> L-Glutamine + 5-Phospho-alpha-D-ribose 1-diphosphate + H2O (R01072, EC 2.4.2.14). Catalysed by amidophosphoribosyltransferase: purF (y1605).
- (S)-1-Pyrroline-5-carboxylate <=> L-Glutamate. (S)-1-Pyrroline-5-carboxylate + NAD+ + 2 H2O <=> L-Glutamate + NADH + H+ (R00707, EC 1.2.1.88). Catalysed by RHH-type transcriptional regulator, proline utilization regulon repressor / proline dehydrogenase / delta 1-pyrroline-5-carboxylate dehydrogenase: putA (y2455).
- (S)-1-Pyrroline-5-carboxylate <=> L-Glutamate. (S)-1-Pyrroline-5-carboxylate + NADP+ + 2 H2O <=> L-Glutamate + NADPH + H+ (R00708, EC 1.2.1.88). Catalysed by RHH-type transcriptional regulator, proline utilization regulon repressor / proline dehydrogenase / delta 1-pyrroline-5-carboxylate dehydrogenase: putA.
- L-Alanine <=> Pyruvate. L-Alanine + 2-Oxoglutarate <=> Pyruvate + L-Glutamate (R00258, EC 2.6.1.2). Catalysed by alanine-synthesizing transaminase: y1628.
- L-Aspartate <=> Oxaloacetate. L-Aspartate + 2-Oxoglutarate <=> Oxaloacetate + L-Glutamate (R00355, EC 2.6.1.1). Catalysed by aspartate aminotransferase: aspC (y2760).
- L-Aspartate => Oxaloacetate. L-Aspartate + H2O + Oxygen <=> Oxaloacetate + Ammonia + Hydrogen peroxide (R00357, EC 1.4.3.16). Catalysed by L-aspartate oxidase: nadB (y1289).
- L-Aspartate => L-Asparagine. ATP + L-Aspartate + Ammonia <=> AMP + Diphosphate + L-Asparagine (R00483, EC 6.3.1.1). Catalysed by aspartate--ammonia ligase: asnA (y0003).
- L-Asparagine => L-Aspartate. L-Asparagine + H2O <=> L-Aspartate + Ammonia (R00485, EC 3.5.1.1). Catalysed by L-asparaginase: ansA (y2161), ansB (y2787).
- L-Aspartate => Fumarate. L-Aspartate <=> Fumarate + Ammonia (R00490, EC 4.3.1.1). Catalysed by aspartate ammonia-lyase: aspA (y0606).
- L-Aspartate <=> L-Asparagine. ATP + L-Aspartate + L-Glutamine + H2O <=> AMP + Diphosphate + L-Asparagine + L-Glutamate (R00578, EC 6.3.5.4). Catalysed by asparagine synthase (glutamine-hydrolysing): asnB (y1198).
- L-Aspartate => N6-(1,2-Dicarboxyethyl)-AMP. GTP + IMP + L-Aspartate <=> GDP + Orthophosphate + N6-(1,2-Dicarboxyethyl)-AMP (R01135, EC 6.3.4.4). Catalysed by adenylosuccinate synthase: purA (y0635).
- N6-(1,2-Dicarboxyethyl)-AMP => Fumarate. N6-(1,2-Dicarboxyethyl)-AMP <=> Fumarate + AMP (R01083, EC 4.3.2.2). Catalysed by adenylosuccinate lyase: purB (y1797).
- L-Aspartate => N-Carbamoyl-L-aspartate. Carbamoyl phosphate + L-Aspartate <=> Orthophosphate + N-Carbamoyl-L-aspartate (R01397, EC 2.1.3.2). Catalysed by aspartate carbamoyltransferase catalytic subunit: pyrB (y0161); aspartate carbamoyltransferase regulatory subunit: pyrI (y0162).
- L-Aspartate => N-(L-Arginino)succinate. ATP + L-Citrulline + L-Aspartate <=> AMP + Diphosphate + N-(L-Arginino)succinate (R01954, EC 6.3.4.5). Catalysed by argininosuccinate synthase: argG (y2595).
- N-(L-Arginino)succinate => Fumarate. N-(L-Arginino)succinate <=> Fumarate + L-Arginine (R01086, EC 4.3.2.1). Catalysed by argininosuccinate lyase: argH (y0312).
